beta-Alanine metabolism in Treponema azotonutricium (strain ATCC BAA-888 / DSM 13862 / ZAS-9)
Subsystem of Path2Models BMID000000140411, a genome-scale metabolic model of Treponema azotonutricium (strain ATCC BAA-888 / DSM 13862 / ZAS-9). It holds 7 reactions and 3 genes.
The model assigns no subsystems; reactions are grouped by the KEGG pathway of their KEGG reaction, so a group may be only a fragment of its pathway. Arrows are two-way because the pipeline did not curate directions.

1. (R)-Pantoate:beta-alanine ligase (AMP-forming), EC 6.3.2.1
   H(+) + diphosphate(3-) + AMP + (R)-pantothenate <=> beta-alanine zwitterion + ATP + (R)-pantoate  (intracellular)
   KEGG R02473

2. N-Carbamoyl-beta-alanine amidohydrolase, EC 3.5.1.6
   2 H(+) + H2O + N-carbamoyl-beta-alaninate <=> CO(2) + beta-alanine zwitterion + NH4(+)  (intracellular)
   KEGG R00905

3. 3-Oxopropanoate:NAD+ oxidoreductase (decarboxylating, CoA-acetylating), EC 1.2.1.-, 1.2.1.18, 1.2.1.27
   CoA + 3-oxopropanoate + NAD(+) <=> NADH(2-) + CO(2) + acetyl-CoA(4-)  (intracellular)
   Genes: TREAZ_2306
   KEGG R00705

4. 3-Oxopropanoate:NADP+ oxidoreductase (decarboxylating, CoA-acetylating), EC 1.2.1.-, 1.2.1.18
   CO(2) + acetyl-CoA(4-) + NADPH <=> CoA + 3-oxopropanoate + NADP(+)  (intracellular)
   Genes: TREAZ_2306 or MetaCyc_GHPL_2106_MONOMER
   KEGG R00706

5. 3-hydroxypropanoate:NAD+ oxidoreductase, EC 1.1.1.59
   H(+) + NADH(2-) + 3-oxopropanoate <=> NAD(+) + 3-hydroxypropanoate  (intracellular)
   KEGG R01608

6. 5,6-Dihydrouracil:NADP+ oxidoreductase, EC 1.3.1.1, 1.3.1.2
   H(+) + uracil + NADPH <=> NADP(+) + 5,6-dihydrouracil  (intracellular)
   KEGG R00978

7. 5,6-Dihydrouracil amidohydrolase, EC 3.5.2.2
   H2O + 5,6-dihydrouracil <=> H(+) + N-carbamoyl-beta-alaninate  (intracellular)
   Genes: MetaCyc_GHPL_3062_MONOMER
   KEGG R02269

Genes: TREAZ_2306, MetaCyc_GHPL_2106_MONOMER, MetaCyc_GHPL_3062_MONOMER